Histidine metabolism in an organism or community that the file does not name
Subsystem of JX_bin_7_pep (JianfengLiu1/Biohydrogen_GEMs_iMeta), a genome-scale metabolic model of an organism or community that the file does not name. It holds 11 reactions and 7 genes.
The model file names no subsystems; reactions are grouped by the subsystem or pathway that their identifiers have in BiGG, VMH, KEGG or MetaCyc, so a group may be only a fragment of its pathway.

- L-Aspartate + CO2 + Ammonium <-> N-Carbamoyl-L-aspartate + H2O + 2 H+ in the cytosol. ASLP, no gene assigned.
- ATP + Alpha-D-Ribose 5-phosphate <-> AMP + H+ + 5-Phospho-alpha-D-ribose 1-diphosphate in the cytosol. Phosphoribosylpyrophosphate synthetase (EC 2.7.6.1), encoded by JX_bin_7_GM001547.
- ATP + 5-Phospho-alpha-D-ribose 1-diphosphate -> Diphosphate + 1-(5-Phosphoribosyl)-ATP in the cytosol. ATP phosphoribosyltransferase (EC 2.4.2.17), encoded by JX_bin_7_GM000186.
- H2O + 1-(5-Phosphoribosyl)-ATP -> H+ + Diphosphate + 1-(5-Phosphoribosyl)-AMP in the cytosol. Phosphoribosyl-ATP pyrophosphatase (EC 3.6.1.31), encoded by JX_bin_7_GM001262 or JX_bin_7_GM001263.
- H2O + 1-(5-Phosphoribosyl)-AMP -> 1-(5-Phosphoribosyl)-5-[(5-phosphoribosylamino)methylideneamino]imidazole-4-carboxamide in the cytosol. Phosphoribosyl-AMP cyclohydrolase (EC 3.5.4.19), encoded by JX_bin_7_GM001263.
- 1-(5-Phosphoribosyl)-5-[(5-phosphoribosylamino)methylideneamino]imidazole-4-carboxamide <-> 5-[(5-phospho-1-deoxyribulos-1-ylamino)methylideneamino]-1-(5-phosphoribosyl)imidazole-4-carboxamide in the cytosol. 1-(5-phosphoribosyl)-5-[(5-phosphoribosylamino)methylideneamino)imidazole-4-carboxamide isomerase (EC 5.3.1.16), no gene assigned.
- L-Glutamine + 5-[(5-phospho-1-deoxyribulos-1-ylamino)methylideneamino]-1-(5-phosphoribosyl)imidazole-4-carboxamide -> 5-Amino-1-(5-Phospho-D-ribosyl)imidazole-4-carboxamide + D-erythro-1-(Imidazol-4-yl)glycerol 3-phosphate + L-Glutamate + H+ in the cytosol. Imidazole-glycerol-3-phosphate synthase (EC 2.4.2.-, 4.1.3.-), no gene assigned.
- D-erythro-1-(Imidazol-4-yl)glycerol 3-phosphate -> H2O + 3-(Imidazol-4-yl)-2-oxopropyl phosphate in the cytosol. Imidazoleglycerol-phosphate dehydratase (EC 4.2.1.19), encoded by JX_bin_7_GM000189.
- L-Glutamate + 3-(Imidazol-4-yl)-2-oxopropyl phosphate -> 2-Oxoglutarate + L-Histidinol phosphate in the cytosol. Histidinol-phosphate transaminase (EC 2.6.1.9), encoded by JX_bin_7_GM000188.
- H2O + L-Histidinol phosphate -> L-Histidinol + Phosphate in the cytosol. Histidinol-phosphatase (EC 3.1.3.15), no gene assigned.
- H2O + L-Histidinol + 2 Nicotinamide adenine dinucleotide -> 3 H+ + L-Histidine + 2 Nicotinamide adenine dinucleotide - reduced in the cytosol. Histidinol dehydrogenase (EC 1.1.1.23), encoded by JX_bin_7_GM000187.